Pathway: Flagellar assembly - Chlamydia trachomatis RC-J/966
KEGG pathway ctmj02040
Organism: Chlamydia trachomatis RC-J/966 (Prokaryotes > Bacteria > Chlamydiota > Chlamydia)
The steps and any description are KEGG's general ones. This genome's genes are matched to them by orthology.
Class: Cellular Processes > Cell motility

Genes:
CTRC966_03800: type III secretion system protein [K02409]
CTRC966_03795: hypothetical protein [K02411]
CTRC966_03790: type III secretion system ATPase [K02412; EC 7.4.2.8]
CTRC966_03550: type III secretion system protein [K02417]
CTRC966_00325: type III secretion system protein [K02400]
CTRC966_03240: RNA polymerase sigma factor [K03086]
CTRC966_03210: RNA polymerase factor sigma-54 [K03092]
CTRC966_00330: RNA polymerase sigma factor sigma-28 [K02405]
